A KEGG organism pathway
Organism: Helicobacter pylori 52 (Prokaryotes > Bacteria > Campylobacterota > Helicobacter)
Projected from a reference pathway through KEGG orthologs, so not all of it need apply to this organism.

Reactions
  Glutathione => Cys-Gly + L-Glutamate. Glutathione + H2O <=> Cys-Gly + L-Glutamate (R00494, EC 3.4.19.13). Catalysed by gamma-glutamyltranspeptidase / glutathione hydrolase: ggt (HPKB_1048).
  Cys-Gly => Glycine + L-Cysteine. Cys-Gly + H2O <=> L-Cysteine + Glycine (R00899, EC 3.4.11.1). Catalysed by leucyl aminopeptidase: pepA (HPKB_0774).
  Glutathione + L-Amino acid => (5-L-Glutamyl)-L-amino acid + Cys-Gly. Glutathione + L-Amino acid <=> Cys-Gly + (5-L-Glutamyl)-L-amino acid (R01262, EC 2.3.2.2). Catalysed by gamma-glutamyltranspeptidase / glutathione hydrolase: ggt.
  R-S-Glutathione => R-S-Cysteinylglycine + L-Glutamate. R-S-Glutathione + H2O <=> R-S-Cysteinylglycine + L-Glutamate (R03916, EC 2.3.2.2). Catalysed by gamma-glutamyltranspeptidase / glutathione hydrolase: ggt.
  R-S-Cysteinylglycine => S-Substituted L-cysteine + Glycine. R-S-Cysteinylglycine + H2O <=> S-Substituted L-cysteine + Glycine (R04951, EC 3.4.11.1). Catalysed by leucyl aminopeptidase: pepA.
  NADP+ => NADPH. Isocitrate + NADP+ <=> 2-Oxoglutarate + CO2 + NADPH + H+ (R00267, EC 1.1.1.42). Catalysed by isocitrate dehydrogenase: HPKB_1296.
  NADP+ => NADPH. beta-D-Glucose 6-phosphate + NADP+ <=> D-Glucono-1,5-lactone 6-phosphate + NADPH + H+ (R02736, EC 1.1.1.363, 1.1.1.49). Catalysed by glucose-6-phosphate 1-dehydrogenase: HPKB_1031.
  Putrescine => Spermidine. S-Adenosylmethioninamine + Putrescine <=> 5'-Methylthioadenosine + Spermidine (R01920, EC 2.5.1.16). Catalysed by spermidine synthase: speE (HPKB_0514).
  Cadaverine => Aminopropylcadaverine. S-Adenosylmethioninamine + Cadaverine <=> 5'-Methylthioadenosine + Aminopropylcadaverine (R08359, EC 2.5.1.16). Catalysed by spermidine synthase: speE.

The pathway described above: Glutathione metabolism - Helicobacter pylori 52
KEGG pathway hpz00480
Class: Metabolism > Metabolism of other amino acids
